2'-deoxy-alpha-D-ribose 1-phosphate degradation in an organism or community that the file does not name
Subsystem of Cecum.out.p_ctg.gfa.seq.fa.len.circular.fa.085 (ParkinsonLab/ChickenGIT_modeling), a genome-scale metabolic model of an organism or community that the file does not name. It holds 3 reactions and 2 genes.

reaction | equation | compartment | EC | gene rule | PMID
rxn00778_c0: D-Ribose 1,5-phosphomutase | Ribose 1-phosphate <=> ribose-5-phosphate | cytosol | 5.4.2.2, 2.7.5.1 | Cecum_out_p_ctg_gfa_seq_fa_len_circular__375177_373840 | -
rxn00784_c0: 2-deoxy-D-ribose-5-phosphate acetaldehyde-lyase (D-glyceraldehyde-3-phosphate-forming) | deoxyribose-5-phosphate <=> Acetaldehyde + Glyceraldehyde3-phosphate | cytosol | 4.1.2.4 | Cecum_out_p_ctg_gfa_seq_fa_len_circular__893197_892559 | -
rxn15115_c0: D-Ribose 1,5-phosphomutase | Ribose 1-phosphate <=> alpha-D-Ribose 5-phosphate | cytosol | 5.4.2.2, 2.7.5.1 | Cecum_out_p_ctg_gfa_seq_fa_len_circular__375177_373840 | -